One subsystem of R. opacus model A (LBLQMM/RhodococcusGSM), a genome-scale metabolic model of an organism or community that the file does not name: 5 reactions and 5 genes.
The model file names no subsystems; reactions are grouped by the subsystem or pathway that their identifiers have in BiGG, VMH, KEGG or MetaCyc, so a group may be only a fragment of its pathway.

1. Cyanate transport via proton symport
   Cyanate [extracellular space] + H+ [extracellular space] => Cyanate [cytosol] + H+ [cytosol]
   Genes: WP_025432304.1

2. D-glucarate transport via proton symport, reversible
   D-Glucarate [extracellular space] + H+ [extracellular space] <=> D-Glucarate [cytosol] + H+ [cytosol]
   Genes: WP_005243916.1 or WP_080578274.1

3. 4-aminobutyrate/glutamate antiport
   4-Aminobutanoate [cytosol] + L-Glutamate [extracellular space] <=> L-Glutamate [cytosol] + 4-Aminobutanoate [extracellular space]
   Genes: WP_037182248.1

4. 3-hydroxycinnamic acid transport via proton symport, reversible
   3-hydroxycinnamic acid [extracellular space] + H+ [extracellular space] <=> 3-hydroxycinnamic acid [cytosol] + H+ [cytosol]
   Genes: WP_005237868.1

5. 3-(3-hydroxyphenyl)propionate transport via proton symport, reversible
   3-(3-hydroxy-phenyl)propionate [extracellular space] + H+ [extracellular space] <=> 3-(3-hydroxy-phenyl)propionate [cytosol] + H+ [cytosol]
   Genes: WP_005237868.1

Subsystem: Putative Transporters